Cardiolipin Biosynthesis CL(i-15:0/i-15:0/i-18:0/i-18:0) (PW539837)

Organism: Mus musculus
Category: Metabolic
Propagated by homology from PW452052

Description:
Cardiolipin (CL) is an important component of the inner mitochondrial membrane where it constitutes about 20% of the total lipid composition. It is essential for the optimal function of numerous enzymes that are involved in mitochondrial energy metabolism (Wikipedia). Cardiolipin biosynthesis occurs mainly in the mitochondria, but there also exists an alternative synthesis route for CDP-diacylglycerol that takes place in the endoplasmic reticulum. This second route may supplement this pathway. All membrane-localized enzymes are coloured dark green in the image. First, dihydroxyacetone phosphate (or glycerone phosphate) from glycolysis is used by the cytosolic enzyme glycerol-3-phosphate dehydrogenase [NAD(+)] to synthesize sn-glycerol 3-phosphate. Second, the mitochondrial outer membrane enzyme glycerol-3-phosphate acyltransferase esterifies an acyl-group to the sn-1 position of sn-glycerol 3-phosphate to form 1-acyl-sn-glycerol 3-phosphate (lysophosphatidic acid or LPA). Third, the enzyme 1-acyl-sn-glycerol-3-phosphate acyltransferase converts LPA into phosphatidic acid (PA or 1,2-diacyl-sn-glycerol 3-phosphate) by esterifying an acyl-group to the sn-2 position of the glycerol backbone. PA is then transferred to the inner mitochondrial membrane to continue cardiolipin synthesis. Fourth, magnesium-dependent phosphatidate cytidylyltransferase catalyzes the conversion of PA into CDP-diacylglycerol. Fifth, CDP-diacylglycerol--glycerol-3-phosphate 3-phosphatidyltransferase synthesizes phosphatidylglycerophosphate (PGP). Sixth, phosphatidylglycerophosphatase and protein-tyrosine phosphatase dephosphorylates PGP to form phosphatidylglycerol (PG). Last, cardiolipin synthase catalyzes the synthesis of cardiolipin by transferring a phosphatidyl group from a second CDP-diacylglycerol to PG. It requires a divalent metal cation cofactor.

Reactions among these elements:
1. Dihydroxyacetone phosphate + NADH => Glycerol 3-phosphate + NAD; catalysed by Glycerol-3-phosphate dehydrogenase [NAD(+)], cytoplasmic (Gpd1)
2. Isopentadecanoyl-CoA + Glycerol 3-phosphate => Coenzyme A + LysoPA(i-15:0/0:0); catalysed by Glycerol-3-phosphate acyltransferase

Proteins:
Glycerol-3-phosphate dehydrogenase [NAD(+)], cytoplasmic (Gpd1, P13707); Glycerol-3-phosphate dehydrogenase [NAD(+)], cytoplasmic (Gpd1, Q5DTS5); 1-Acyl-sn-glycerol-3-phosphate acyltransferase epsilon (Agpat5, Q9D1E8); 1-acyl-sn-glycerol-3-phosphate acyltransferase epsilon (Agpat5, Q8CGN6); Phosphatidate cytidylyltransferase 2 (Cds2, Q99L43); Phosphatidate cytidylyltransferase 2 (Cds2, Q6NSU1); CDP-diacylglycerol--glycerol-3-phosphate 3-phosphatidyltransferase, mitochondrial (Pgs1, Q8BHF7); CDP-diacylglycerol--glycerol-3-phosphate 3-phosphatidyltransferase, mitochondrial (Pgs1, Q8R4R7); Phosphatidylglycerophosphatase and protein-tyrosine phosphatase 1 (Ptpmt1, Q66GT5); Phosphatidylglycerophosphatase and protein-tyrosine phosphatase 1 (Ptpmt1, Q9D622); Glycerol-3-phosphate acyltransferase; Cardiolipin synthase

Genes in the diagram:
Gpam, Crls1

Metabolites:
CDP-DG(i-15:0/i-15:0); CDP-DG(i-18:0/i-18:0); Coenzyme A; Cytidine monophosphate; Cytidine triphosphate; Dihydroxyacetone phosphate; Glycerol 3-phosphate; Hydrogen Ion; Isopentadecanoyl-CoA; LysoPA(i-15:0/0:0); NAD; NADH; PA(i-15:0/i-15:0); PG(16:0/16:0); Phosphate; Pyrophosphate; Water